AGORA2 Bifidobacterium adolescentis L2 32: genome-scale metabolic model of Bifidobacterium adolescentis L2 32 (version 2.01)
AGORA2 reconstructs the metabolism of human-associated microbes: drafts from KBase/ModelSEED refined with the DEMETER pipeline (Heinken et al. 2023, PMID 36658342).

The model has 1337 reactions, 1316 metabolites and 866 genes. Metabolites by compartment: cytosol 1154, extracellular space 162.

Subsystems (reactions, genes):
- Exchange/demand reaction: 180, 110
- Transport, extracellular: 150, 92
- Glycerophospholipid metabolism: 145, 31
- Fatty acid synthesis: 71, 6
- Cell wall biosynthesis: 54, 28
- Nucleotide interconversion: 44, 35
- Starch and sucrose metabolism: 30, 26
- Glycolysis/gluconeogenesis: 25, 27
- Valine, leucine, and isoleucine metabolism: 24, 20
- Folate metabolism: 23, 24
- Xenobiotics metabolism: 22, 18
- Arginine and proline metabolism: 21, 25
- Pentose phosphate pathway: 21, 27
- Ubiquinone and other terpenoid-quinone biosynthesis: 20, 2
- Glycine, serine, alanine, and threonine metabolism: 20, 22
- Citric acid cycle: 18, 12
- Methionine and cysteine metabolism: 18, 20
- Peptide metabolism: 18, 3
- Flavonoid, isoflavonoid, and polyphenol metabolism: 18, 18
- Plant polysaccharide degradation: 15, 14
- Aminosugar metabolism: 15, 12
- Terpenoid backbone biosynthesis: 15, 13
- Pentose and glucuronate interconversions: 14, 23
- Tryptophan metabolism: 13, 14
- Pyruvate metabolism: 13, 18
- Fructose and mannose metabolism: 13, 20
- Histidine metabolism: 13, 17
- Purine synthesis: 12, 13
- Pyrimidine synthesis: 12, 16
- Phenylalanine metabolism: 12, 24
- NAD metabolism: 12, 17
- Vitamin B12 metabolism: 11, 1
- Miscellaneous: 11, 14
- CoA synthesis: 10, 9
- Propanoate metabolism: 10, 17
- Lysine metabolism: 10, 14
- Galactose metabolism: 10, 27
- Urea cycle: 9, 10
- Alanine and aspartate metabolism: 9, 17
- Glutamate metabolism: 9, 14
- Thiamine metabolism: 9, 13
- Tyrosine metabolism: 8, 23
- Vitamin B6 metabolism: 8, 12
- Bile acid metabolism: 8, 1
- Heme synthesis: 7, 1
- Beta-alanine metabolism: 6, 9
- Sulfur metabolism: 6, 8
- Vitamin B2 metabolism: 6, 5
- Pyrimidine catabolism: 6, 10
- Purine catabolism: 5, 11
- N-glycan degradation: 5, 26
- Sphingolipid metabolism: 5, 23
- Glutathione metabolism: 5, 5
- Inositol phosphate metabolism: 5, 3
- Fatty acid oxidation: 4, 3
- Nucleotide salvage pathway: 4, 5
- Reactions with no subsystem: 4, 7
- Glyoxylate and dicarboxylate metabolism: 4, 7
- Vitamin A metabolism: 4, 5
- Selenoamino acid metabolism: 4, 6
- Methane metabolism: 3, 3
- Cholesterol metabolism: 3, 1
- Lipopolysaccharide biosynthesis: 3, 6
- Unassigned: 3, 4
- Zeatin biosynthesis: 2, 2
- Aminobenzoate degradation: 2, 4
- Atrazine degradation: 2, 6
- Squalene and cholesterol synthesis: 2, 3
- Nucleotide sugar metabolism: 2, 7
- Ascorbate and aldarate metabolism: 2, 5
- tRNA Charging: 2, 1
- Bile acid synthesis: 2, 3
- Histone phosphorylation: 2, 4
- Limonene and pinene degradation: 2, 2
- Carbon fixation pathways in prokaryotes: 1, 1
- Drug metabolism: 1, 1
- Butanoate metabolism: 1, 1
- Biotin metabolism: 1, 2
- C5-branched dibasic acid metabolism: 1, 1
- Benzoate degradation: 1, 3
- Toluene degradation: 1, 1
- Diphthamide synthesis: 1, 1
- Heparan sulfate degradation: 1, 8
- Geraniol degradation: 1, 2
- Tetrahydrobiopterin metabolism: 1, 1
- Glycosphingolipid metabolism: 1, 16
- Biosynthesis of siderophore group nonribosomal peptides: 1, 1
- Primary amine metabolism: 1, 2
- O-glycan degradation: 1, 7
- Cyanoamino acid metabolism: 1, 2
- Oxidative phosphorylation: 1, 2
- Lipoate metabolism: 1, 1
- Steroid metabolism: 1, 1
- Taurine and hypotaurine metabolism: 1, 2
- ROS detoxification: 1, 1
- Others: 1, 2